Cardiolipin Biosynthesis CL(22:5(7Z,10Z,13Z,16Z,19Z)/18:0/20:4(5Z,8Z,11Z,14Z)/20:5(5Z,8Z,11Z,14Z,17Z)) (SMP0239183)

Organism: Homo sapiens
Category: Metabolite Pathway / Metabolic

Reactions among these elements:
1. Dihydroxyacetone phosphate + NADH => Glycerol 3-phosphate + NAD; enzyme: Glycerol-3-phosphate dehydrogenase [NAD(+)], cytoplasmic (GPD1)
2. Clupanodonoyl-CoA + Glycerol 3-phosphate => Coenzyme A + LysoPA(22:5(7Z,10Z,13Z,16Z,19Z)/0:0); enzyme: Glycerol-3-phosphate acyltransferase (GPAM)
3. LysoPA(22:5(7Z,10Z,13Z,16Z,19Z)/0:0) + Stearoyl-CoA => PA(22:5(7Z,10Z,13Z,16Z,19Z)/18:0) + Coenzyme A; enzyme: 1-Acyl-sn-glycerol-3-phosphate acyltransferase epsilon (AGPAT5)
4. Cytidine triphosphate + PA(22:5(7Z,10Z,13Z,16Z,19Z)/18:0) => Pyrophosphate + CDP-DG(22:5(7Z,10Z,13Z,16Z,19Z)/18:0); enzyme: Phosphatidate cytidylyltransferase 2 (CDS2)
5. CDP-DG(22:5(7Z,10Z,13Z,16Z,19Z)/18:0) + Glycerol 3-phosphate => PGP(22:5(7Z,10Z,13Z,16Z,19Z)/18:0) + Cytidine monophosphate; enzyme: CDP-diacylglycerol--glycerol-3-phosphate 3-phosphatidyltransferase, mitochondrial (PGS1)

Proteins:
Glycerol-3-phosphate dehydrogenase [NAD(+)], cytoplasmic (GPD1, P21695); 1-Acyl-sn-glycerol-3-phosphate acyltransferase epsilon (AGPAT5, Q9NUQ2); Phosphatidate cytidylyltransferase 2 (CDS2, O95674); CDP-diacylglycerol--glycerol-3-phosphate 3-phosphatidyltransferase, mitochondrial (PGS1, Q32NB8); Phosphatidylglycerophosphatase and protein-tyrosine phosphatase 1 (PTPMT1, Q8WUK0); Cardiolipin synthase (CRLS1, Q9UJA2); Glycerol-3-phosphate acyltransferase

Genes in the diagram:
GPAM

Metabolites:
CDP-DG(20:4(5Z,8Z,11Z,14Z)/20:5(5Z,8Z,11Z,14Z,17Z)); CDP-DG(22:5(7Z,10Z,13Z,16Z,19Z)/18:0); Clupanodonoyl-CoA; Coenzyme A; Cytidine monophosphate; Cytidine triphosphate; Dihydroxyacetone phosphate; Glycerol 3-phosphate; Hydrogen Ion; LysoPA(22:5(7Z,10Z,13Z,16Z,19Z)/0:0); NAD; NADH; PA(22:5(7Z,10Z,13Z,16Z,19Z)/18:0); PG(16:0/16:0); PGP(22:5(7Z,10Z,13Z,16Z,19Z)/18:0); Phosphate; Pyrophosphate; Stearoyl-CoA; Water

Summary:
Cardiolipin (CL) is an important component of the inner mitochondrial membrane where it constitutes about 20% of the total lipid composition. It is essential for the optimal function of numerous enzymes that are involved in mitochondrial energy metabolism (Wikipedia). Cardiolipin biosynthesis occurs mainly in the mitochondria, but there also exists an alternative synthesis route for CDP-diacylglycerol that takes place in the endoplasmic reticulum. This second route may supplement this pathway. All membrane-localized enzymes are coloured dark green in the image. First, dihydroxyacetone phosphate (or glycerone phosphate) from glycolysis is used by the cytosolic enzyme glycerol-3-phosphate dehydrogenase [NAD(+)] to synthesize sn-glycerol 3-phosphate. Second, the mitochondrial outer membrane enzyme glycerol-3-phosphate acyltransferase esterifies an acyl-group to the sn-1 position of sn-glycerol 3-phosphate to form 1-acyl-sn-glycerol 3-phosphate (lysophosphatidic acid or LPA). Third, the enzyme 1-acyl-sn-glycerol-3-phosphate acyltransferase converts LPA into phosphatidic acid (PA or 1,2-diacyl-sn-glycerol 3-phosphate) by esterifying an acyl-group to the sn-2 position of the glycerol backbone. PA is then transferred to the inner mitochondrial membrane to continue cardiolipin synthesis. Fourth, magnesium-dependent phosphatidate cytidylyltransferase catalyzes the conversion of PA into CDP-diacylglycerol. Fifth, CDP-diacylglycerol--glycerol-3-phosphate 3-phosphatidyltransferase synthesizes phosphatidylglycerophosphate (PGP). Sixth, phosphatidylglycerophosphatase and protein-tyrosine phosphatase dephosphorylates PGP to form phosphatidylglycerol (PG). Last, cardiolipin synthase catalyzes the synthesis of cardiolipin by transferring a phosphatidyl group from a second CDP-diacylglycerol to PG. It requires a divalent metal cation cofactor.

References:
PMID 16678169, PMID 21173190, PMID 22409430, PMID 18238778, PMID 16460752, PMID 24549054, PMID 7772607, PMID 14702039, PMID 17974005